Alanine and aspartate metabolism in Homo sapiens
Subsystem of reconB (resendislab/Modeling_Heterogeneity_Cancer_Metabolism_MICOM), a genome-scale metabolic model of Homo sapiens. It holds 4 reactions and 3 genes.

1. alanine-glyoxylate transaminase (irreversible), (peroxisomal) (AGTix), EC 2.6.1.44
   L-alanine + glyoxylate -> glycine + pyruvate  (peroxisome)
   Genes: AGXT [HGNC:341]
   Evidence: PMID 1703535, 9038835, 9783918

2. alanine racemase (ALAR), EC 5.1.1.1
   L-alanine <-> D-alanine  (cytoplasm)

3. asparagine synthase (glutamine-hydrolysing) (ASNS1), EC 6.3.5.4
   H2O + ATP(4-) + L-aspartate(1-) + L-glutamine -> H+ + L-glutamate(1-) + AMP(2-) + diphosphate(3-) + L-asparagine  (cytoplasm)
   Genes: ASNS [HGNC:753]
   Evidence: PMID 2564390, 2886907

4. L-Asparagine amidohydrolase Alanine and aspartate metabolism / Cyanoamino acid metabolism / Nitrogen metabolism EC:3.5.1.1 EC:3.5.1.38 (r0127)
   H2O + L-asparagine -> ammonium + L-aspartate(1-)  (cytoplasm)
   Genes: ASPG [HGNC:20123]
   Evidence: PMID 4311065, 4894450

Genes: AGXT, ASNS, ASPG